AGORA2 Citrobacter freundii GTC 09479: Fatty acid biosynthesis
Organism: Citrobacter freundii GTC 09479
3 reactions and 4 genes.

- 3-Hydroxy-OPC4-CoA + Nicotinamide adenine dinucleotide ⇌ 3-Oxo-OPC4-CoA + proton + Nicotinamide adenine dinucleotide - reduced in the cytosol. 3-Hydroxy-OPC4-CoA :NAD+ Oxidoreductase, encoded by JMV71_RS12295 [WP_003843687.1] or H262_RS21195 or H262_RS15785 or H262_RS13240.
- 3-Hydroxy-OPC6-CoA + Nicotinamide adenine dinucleotide ⇌ 3-Oxo-OPC6-CoA + proton + Nicotinamide adenine dinucleotide - reduced in the cytosol. 3-Hydroxy-OPC6-CoA:NAD+ Oxidoreductase, encoded by H262_RS13240 or H262_RS15785 or H262_RS21195 or JMV71_RS12295 [WP_003843687.1].
- 3-Hydroxy-OPC8-CoA + Nicotinamide adenine dinucleotide ⇌ 3-Oxo-OPC8-CoA + proton + Nicotinamide adenine dinucleotide - reduced in the cytosol. 3-Hydroxy-OPC8-CoA:NAD+ Oxidoreductase, encoded by H262_RS21195 or H262_RS15785 or H262_RS13240 or JMV71_RS12295 [WP_003843687.1].